One subsystem of SRR9274575.asm1 (Gibbons-Lab/2021_microbiome_course_data), a genome-scale metabolic model of an organism or community that the file does not name: 28 reactions and 19 genes.
The model file names no subsystems; reactions are grouped by the subsystem or pathway that their identifiers have in BiGG, VMH, KEGG or MetaCyc, so a group may be only a fragment of its pathway.

1. Acireductone dioxygenase, EC 1.13.11.54
   1,2-Dihydroxy-5-(methylthio)pent-1-en-3-one + O2 => 4-Methylthio-2-oxobutanoate + Formate + H+  (cytosol)
   Rhea 24504, 24505; KEGG R07364; MetaNetX MNXR95227

2. Methionine transaminase, EC 2.6.1.5, 2.6.1.57
   4-Methylthio-2-oxobutanoate + L-Glutamate <=> 2-Oxoglutarate + H+ + L-Methionine  (cytosol)
   Genes: k141_65_28
   Rhea 25796, 25797; KEGG R07396; MetaNetX MNXR95923

3. Methionine adenosyltransferase, EC 2.5.1.6
   ATP + H2O + L-Methionine => S-Adenosyl-L-methionine + Phosphate + Diphosphate  (cytosol)
   Genes: k141_48_35
   Rhea 21080, 21081; KEGG R00177; MetaNetX MNXR101407

4. Cytosine 5 methyltransferase, EC 2.1.1.37
   S-Adenosyl-L-methionine + Cytosine <=> 5-Methylcytosine + S-Adenosyl-L-homocysteine + H+  (cytosol)
   MetaNetX MNXR97062

5. S-adenosylhomocysteine nucleosidase, EC 3.2.2.9
   S-Adenosyl-L-homocysteine + H2O => Adenine + S-Ribosyl-L-homocysteine  (cytosol)
   Genes: k141_26_170 or k141_28_133
   Rhea 17805, 17806; KEGG R00194; MetaNetX MNXR95625

6. S-ribosylhomocysteine cleavage enzyme, EC 4.4.1.21
   S-Ribosyl-L-homocysteine => 4,5-dihydroxy-2,3-pentanedione + L-Homocysteine  (cytosol)
   Genes: k141_26_174
   Rhea 17753, 17754; KEGG R01291; MetaNetX MNXR104026

7. Adenosylhomocysteinase, EC 3.3.1.1
   S-Adenosyl-L-homocysteine + H2O <=> Adenosine + L-Homocysteine  (cytosol)
   Genes: k141_26_136
   Rhea 21708, 21709; KEGG R00192; MetaNetX MNXR95492

8. Cystathionine beta synthase, EC 4.2.1.22
   L-Homocysteine + L-Serine => L-Cystathionine + H2O  (cytosol)
   Genes: k141_26_178
   Rhea 10112, 10113; KEGG R01290; MetaNetX MNXR97019

9. Cystathionine g lyase, EC 4.4.1.1
   L-Cystathionine + H2O => 2-Oxobutanoate + L-Cysteine + Ammonium  (cytosol)
   Genes: k141_14_36 or k141_26_177
   Rhea 14005, 14006; KEGG R01001; MetaNetX MNXR97012

10. Metb1 (rev), EC 2.5.1.48
   O Acetyl L homoserine + L-Cysteine <=> Acetate + L-Cystathionine + H+  (cytosol)
   Genes: k141_14_36
   Rhea 30931, 30932; KEGG R03217; MetaNetX MNXR95637

11. HCYSS2
   Acetate + H+ + L-Homocysteine + Sulfite + Oxidized thioredoxin => O Acetyl L homoserine + Reduced thioredoxin + Thiosulfate  (cytosol)
   Genes: k141_41_32

12. O acetylhomoserine  thiol  lyase, EC 2.5.1.49
   O Acetyl L homoserine + Methanethiol => Acetate + H+ + L-Methionine  (cytosol)
   Genes: k141_41_32
   Rhea 10048, 10049; KEGG R00651; MetaNetX MNXR95634

13. Methionine g lyase, EC 4.4.1.11
   H2O + L-Methionine => 2-Oxobutanoate + Methanethiol + Ammonium  (cytosol)
   Genes: k141_14_36 or k141_26_177 or k141_33_7
   Rhea 23800, 23801; KEGG R00654; MetaNetX MNXR101474

14. MS_1
   L-Homocysteine + 5 Methyltetrahydropteroyltri L glutamate C25H36N8O12 <=> Tetrahydropteroyltri L glutamate C24H34N8O12 + L-Methionine  (cytosol)
   Genes: k141_26_58

15. O acetylhomoserine  thiol  lyase, EC 2.5.1.49
   O Acetyl L homoserine + Hydrogen sulfide => Acetate + H+ + L-Homocysteine  (cytosol)
   Genes: k141_14_36 or k141_33_7 or k141_41_32
   Rhea 27822, 27823; KEGG R01287; MetaNetX MNXR95631

16. Homocysteine S-methyltransferase, EC 2.1.1.10
   S-Adenosyl-L-methionine + L-Homocysteine => S-Adenosyl-L-homocysteine + H+ + L-Methionine  (cytosol)
   Genes: k141_2_25
   Rhea 21820, 21821; KEGG R00650; MetaNetX MNXR100577

17. Homocysteine Methyltransferase, EC 2.1.1.10
   L-Homocysteine + S-Methyl-L-methionine => H+ + 2 L-Methionine  (cytosol)
   Rhea 26337, 26338; KEGG R11063; MetaNetX MNXR100578

18. Methionine synthase, EC 2.1.1.13
   5-Methyltetrahydrofolate + L-Homocysteine => H+ + L-Methionine + 5,6,7,8-Tetrahydrofolate  (cytosol)
   Genes: k141_63_18
   Rhea 11172, 11173; KEGG R00946; MetaNetX MNXR101481

19. 5 methyltetrahydropteroyltriglutamate homocysteine S methyltransferase, EC 2.1.1.14
   L-Homocysteine + 5 Methyltetrahydropteroyltri L glutamate C25H36N8O12 => Tetrahydropteroyltri L glutamate C24H34N8O12 + L-Methionine  (cytosol)
   Genes: k141_63_18
   Rhea 21196, 21197; KEGG R04405; MetaNetX MNXR101555

20. O succinylhomoserine lyase  H2S, EC 2.5.1.-, 2.5.1.48
   Hydrogen sulfide + O-Succinyl-L-homoserine <=> L-Homocysteine + Succinate + H+  (cytosol)
   Genes: k141_14_36 or k141_26_177
   Rhea 27826, 27827; KEGG R01288; MetaNetX MNXR104382

21. O-succinylhomoserine lyase (H2S), EC 2.5.1.-, 2.5.1.48
   Hydrogen sulfide + O-Succinyl-L-homoserine <=> H+ + L-Homocysteine + Succinate  (cytosol)
   Genes: k141_14_36 or k141_41_32
   Rhea 27826, 27827; KEGG R01288; MetaNetX MNXR104382

22. L-methionine-S-oxide reductase, EC 1.8.4.13, 1.8.4.14
   L-Methionine Sulfoxide + Reduced thioredoxin => H2O + L-Methionine + Oxidized thioredoxin  (cytosol)
   Genes: k141_46_24
   KEGG R02025; MetaNetX MNXR101484

23. L-methionine-R-sulfoxide reductase, EC 1.8.4.14
   L-methionine-R-sulfoxide + Reduced thioredoxin => H2O + L-Methionine + Oxidized thioredoxin  (cytosol)
   Genes: k141_46_24
   KEGG R07608; MetaNetX MNXR138594

24. Cystathionine b-lyase, EC 4.4.1.8
   L-Cystathionine + H2O => L-Homocysteine + Ammonium + Pyruvate  (cytosol)
   Genes: k141_12_25 or k141_14_36 or k141_26_177 or k141_48_25 or k141_63_33
   Rhea 13965, 13966; KEGG R01286; MetaNetX MNXR96469

25. O-succinylhomoserine lyase (L-cysteine), EC 2.5.1.48
   L-Cysteine + O-Succinyl-L-homoserine => L-Cystathionine + H+ + Succinate  (cytosol)
   Genes: k141_14_36 or k141_26_177 or k141_41_32
   Rhea 20397, 20398; KEGG R03260; MetaNetX MNXR104380

26. Homoserine O trans acetylase, EC 2.3.1.31
   Acetyl-CoA + L-Homoserine => O Acetyl L homoserine + CoA  (cytosol)
   Genes: k141_28_77 or k141_41_32
   Rhea 13701, 13702; KEGG R01776; MetaNetX MNXR100736

27. Homoserine O-succinyltransferase, EC 2.3.1.46
   L-Homoserine + Succinyl-CoA => CoA + O-Succinyl-L-homoserine  (cytosol)
   Genes: k141_28_77
   Rhea 22008, 22009; KEGG R01777; MetaNetX MNXR100741

28. O succinylhomoserine lyase  elimination   reversible, EC 2.5.1.48, 4.2.99.9
   H2O + O-Succinyl-L-homoserine => 2-Oxobutanoate + H+ + Ammonium + Succinate  (cytosol)
   Genes: k141_14_36 or k141_26_177
   KEGG R00999; MetaNetX MNXR104384

Genes: k141_26_170, k141_28_133, k141_26_136, k141_41_32, k141_14_36, k141_33_7, k141_65_28, k141_26_177, k141_12_25, k141_48_25, k141_63_33, k141_26_178, k141_2_25, k141_28_77, k141_48_35, k141_63_18, k141_46_24, k141_26_58, k141_26_174

Subsystem: Methionine Metabolism